genericHuman (SysBioChalmers/LiverCellMetabolismSimulation), a genome-scale metabolic model of Homo sapiens: subsystems with one or two reactions

Nitrogen metabolism
1. HMR_5407, EC 4.2.1.1
   CO2 + H2O ⇌ carbonate  (compartment s)
   Genes: CA12 or CA2 or CA9 or CA14 or CA6 or CA1 or NAE1 or CA3 or CA4 or CA7 or CA5B or CA5A or CA8 or CA13

Fatty acid desaturation (odd-chain)
1. Stearoyl Coenzyme A 9-Desaturase, EC 1.14.19.1
   H+ + heptadecanoyl-CoA + NADPH + O2 → (10Z)-heptadecenoyl-CoA + 2 H2O + NADP+  (cytosol)
   Genes: SCD or SCD5
2. Stearoyl Coenzyme A 9-Desaturase, EC 1.14.19.1
   H+ + heptadecanoyl-CoA + NADPH + O2 → 9-heptadecenoyl-CoA + 2 H2O + NADP+  (cytosol)
   Genes: SCD or SCD5

Beta oxidation of odd-chain fatty acids (peroxisomal)
1. HMR 3056
   10 CoA + 10 H2O + 10 NAD+ + 10 O2 + tricosanoyl-CoA → 10 acetyl-CoA + 10 H+ + 10 H2O2 + 10 NADH + propanoyl-CoA  (compartment p)

Transport, Golgi to extracellular
1. HMR 7182
   G00032 [Golgi apparatus] → G00032 [compartment s]
2. HMR 7330
   G00022 [Golgi apparatus] → G00022 [compartment s]

Transport, Golgi to lysosome
1. HMR 7432
   [protein]-L-serine [Golgi apparatus] ⇌ [protein]-L-serine [compartment l]

Putative Reactions
1. heparanSulfateSynthesis
   heparan sulfate proteoglycan → 3-beta-D-glucuronosyl-3-beta-D-galactosyl-4-beta-D-galactosyl-O-beta-D-xylosylprotein + heparan sulfate  (Golgi apparatus)
2. heparanSulfateExport
   heparan sulfate [Golgi apparatus] → heparan sulfate [cytosol]